One subsystem of KBase model GCF_000400955.1, a genome-scale metabolic model of Spiroplasma syrphidicola EA-1: 18 reactions and 14 genes.
The model file names no subsystems; reactions are grouped by the subsystem or pathway that their identifiers have in BiGG, VMH, KEGG or MetaCyc, so a group may be only a fragment of its pathway.

1. D-glucosamine transport via PEP:Pyr PTS
   Phosphoenolpyruvate [cytosol] + GLUM [extracellular space] <-> Pyruvate [cytosol] + D-Glucosamine phosphate [cytosol]
   Genes: SSYRP_RS04730

2. D-fructose transport via PEP:Pyr PTS
   Phosphoenolpyruvate [cytosol] + D-Fructose [extracellular space] <-> Pyruvate [cytosol] + D-fructose-1-phosphate [cytosol]
   Genes: SSYRP_RS04320 and SSYRP_RS04730 and SSYRP_RS00410

3. mannitol transport via PEP:Pyr PTS
   Phosphoenolpyruvate [cytosol] + D-Mannitol [extracellular space] <-> Pyruvate [cytosol] + D-mannitol-1-phosphate [cytosol]
   Genes: SSYRP_RS04730

4. maltose transport via PEP:Pyr PTS
   Phosphoenolpyruvate [cytosol] + Maltose [extracellular space] <-> Pyruvate [cytosol] + maltose-6-phosphate [cytosol]
   Genes: SSYRP_RS04730

5. sucrose transport via PEP:Pyr PTS
   Phosphoenolpyruvate [cytosol] + Sucrose [extracellular space] <-> Pyruvate [cytosol] + 6-Phosphosucrose [cytosol]
   Genes: SSYRP_RS04730

6. Galactitol transport via PEP:Pyr PTS
   Phosphoenolpyruvate [cytosol] + Dulcose [extracellular space] <-> Pyruvate [cytosol] + Galactitol 1-phosphate [cytosol]
   Genes: SSYRP_RS04730

7. N-Acetyl-D-glucosamine transport via PEP:Pyr PTS
   Phosphoenolpyruvate [cytosol] + N-Acetyl-D-glucosamine [extracellular space] <-> Pyruvate [cytosol] + N-Acetyl-D-glucosamine 6-phosphate [cytosol]
   Genes: SSYRP_RS04720 and SSYRP_RS03255 and SSYRP_RS03930 and SSYRP_RS04730 and SSYRP_RS02615 and SSYRP_RS04115

8. arbutin transport via PEP:Pyr PTS
   Phosphoenolpyruvate [cytosol] + Ursin [extracellular space] <-> Pyruvate [cytosol] + Arbutin-6P [cytosol]
   Genes: SSYRP_RS04730

9. D-sorbitol transport via PEP:Pyr PTS
   Phosphoenolpyruvate [cytosol] + Sorbitol [extracellular space] <-> Pyruvate [cytosol] + Sorbitol 6-phosphate [cytosol]
   Genes: SSYRP_RS04730

10. D-mannose transport via PEP:Pyr PTS
   Phosphoenolpyruvate [cytosol] + D-Mannose [extracellular space] <-> Pyruvate [cytosol] + D-mannose-6-phosphate [cytosol]
   Genes: SSYRP_RS04730

11. D-glucose transport via PEP:Pyr PTS
   D-Glucose [extracellular space] + Phosphoenolpyruvate [cytosol] <-> Pyruvate [cytosol] + D-glucose-6-phosphate [cytosol]
   Genes: SSYRP_RS04730

12. trehalose transport via PEP:Pyr PTS
   Phosphoenolpyruvate [cytosol] + TRHL [extracellular space] <-> Pyruvate [cytosol] + Trehalose 6-phosphate [cytosol]
   Genes: SSYRP_RS04730

13. Na+/glutamate symport
   L-Glutamate [extracellular space] + Na+ [extracellular space] <-> L-Glutamate [cytosol] + Na+ [cytosol]
   Genes: SSYRP_RS02920

14. arginine/ornithine antiporter
   L-Arginine [extracellular space] + Ornithine [cytosol] <-> L-Arginine [cytosol] + Ornithine [extracellular space]
   Genes: SSYRP_RS00960

15. spermidine transport via ABC system, EC 3.6.3.31
   H2O [cytosol] + ATP [cytosol] + Spermidine [extracellular space] -> ADP [cytosol] + Phosphate [cytosol] + H+ [cytosol] + Spermidine [cytosol]
   Genes: SSYRP_RS00650 and SSYRP_RS00640 and SSYRP_RS00645

16. putrescine transport via ABC system, EC 3.6.3.31
   H2O [cytosol] + ATP [cytosol] + Putrescine [extracellular space] -> ADP [cytosol] + Phosphate [cytosol] + H+ [cytosol] + Putrescine [cytosol]
   Genes: SSYRP_RS00650 and SSYRP_RS00640 and SSYRP_RS00645

17. formate transport in via proton symport
   Formate [extracellular space] + H+ [extracellular space] <-> Formate [cytosol] + H+ [cytosol]
   Genes: SSYRP_RS02760

18. manganese transport in via proton symport, EC 2.A.55.-.-
   Mn2+ [extracellular space] + H+ [extracellular space] -> Mn2+ [cytosol] + H+ [cytosol]

Genes: SSYRP_RS04730, SSYRP_RS04320, SSYRP_RS00410, SSYRP_RS02920, SSYRP_RS00960, SSYRP_RS00650, SSYRP_RS00640, SSYRP_RS00645, SSYRP_RS04720, SSYRP_RS03255, SSYRP_RS03930, SSYRP_RS02615, SSYRP_RS04115, SSYRP_RS02760

Subsystem: Transport, Inner Membrane